# Biosynthesis of nucleotide sugars - Bartonella alsatica
KEGG pathway bals01250
Organism: Bartonella alsatica (Prokaryotes > Bacteria > Alphaproteobacteria > Bartonella)
Genes are placed on KEGG's reference pathway by orthology. The organism may not use every step.
Class: Pathway map

[UDP-MurNAc biosynthesis, Fru-6P => UDP-MurNAc (module M00995, complete in this genome)]
Step 1: D-Fructose 6-phosphate => D-Glucosamine 6-phosphate. L-Glutamine + D-Fructose 6-phosphate <=> L-Glutamate + D-Glucosamine 6-phosphate (R00768, EC 2.6.1.16). Catalysed by glutamine---fructose-6-phosphate transaminase (isomerizing): glmS (HWV54_00740).
Step 2: D-Glucosamine 6-phosphate => alpha-D-Glucosamine 1-phosphate. alpha-D-Glucosamine 1-phosphate <=> D-Glucosamine 6-phosphate (R02060, EC 5.4.2.10). Catalysed by phosphoglucosamine mutase: HWV54_03080.
Step 3: alpha-D-Glucosamine 1-phosphate => N-Acetyl-alpha-D-glucosamine 1-phosphate. Acetyl-CoA + alpha-D-Glucosamine 1-phosphate <=> CoA + N-Acetyl-alpha-D-glucosamine 1-phosphate (R05332, EC 2.3.1.157). Catalysed by bifunctional UDP-N-acetylglucosamine pyrophosphorylase / glucosamine-1-phosphate N-acetyltransferase: glmU (HWV54_00745).
Step 4: N-Acetyl-alpha-D-glucosamine 1-phosphate => UDP-N-acetyl-alpha-D-glucosamine. UTP + N-Acetyl-alpha-D-glucosamine 1-phosphate <=> Diphosphate + UDP-N-acetyl-alpha-D-glucosamine (R00416, EC 2.7.7.23). Catalysed by bifunctional UDP-N-acetylglucosamine pyrophosphorylase / glucosamine-1-phosphate N-acetyltransferase: glmU.
Step 5: UDP-N-acetyl-alpha-D-glucosamine => UDP-N-acetyl-3-(1-carboxyvinyl)-D-glucosamine. Phosphoenolpyruvate + UDP-N-acetyl-alpha-D-glucosamine <=> UDP-N-acetyl-3-(1-carboxyvinyl)-D-glucosamine + Orthophosphate (R00660, EC 2.5.1.7). Catalysed by UDP-N-acetylglucosamine 1-carboxyvinyltransferase: murA (HWV54_02935).
Step 6: UDP-N-acetyl-3-(1-carboxyvinyl)-D-glucosamine => UDP-N-acetylmuramate. UDP-N-acetylmuramate + NAD+ <=> UDP-N-acetyl-3-(1-carboxyvinyl)-D-glucosamine + NADH + H+ (R03191, EC 1.3.1.98). Catalysed by UDP-N-acetylmuramate dehydrogenase: murB (HWV54_01415). Alternatively: UDP-N-acetylmuramate + NADP+ <=> UDP-N-acetyl-3-(1-carboxyvinyl)-D-glucosamine + NADPH + H+ (R03192, EC 1.3.1.98). Catalysed by UDP-N-acetylmuramate dehydrogenase: murB.

[CMP-KDO biosynthesis, ribulose-5P => CMP-KDO (module M00063, partly present)]
Step 1: D-Ribulose 5-phosphate => D-Arabinose 5-phosphate. D-Arabinose 5-phosphate <=> D-Ribulose 5-phosphate (R01530, EC 5.3.1.13). Catalysed by arabinose-5-phosphate isomerase: HWV54_04755.
Step 2: D-Arabinose 5-phosphate => 3-Deoxy-D-manno-octulosonate 8-phosphate. 3-Deoxy-D-manno-octulosonate 8-phosphate + Orthophosphate <=> Phosphoenolpyruvate + D-Arabinose 5-phosphate + H2O (R03254, EC 2.5.1.55). Catalysed by 2-dehydro-3-deoxyphosphooctonate aldolase (KDO 8-P synthase): kdsA (HWV54_06295).
Step 3: 3-Deoxy-D-manno-octulosonate 8-phosphate => 3-Deoxy-D-manno-octulosonate. Reaction R03350. No gene is listed for this step.
Step 4: 3-Deoxy-D-manno-octulosonate => CMP-3-deoxy-D-manno-octulosonate. CTP + 3-Deoxy-D-manno-octulosonate <=> Diphosphate + CMP-3-deoxy-D-manno-octulosonate (R03351, EC 2.7.7.38). Catalysed by 3-deoxy-manno-octulosonate cytidylyltransferase (CMP-KDO synthetase): HWV54_05050.

[UDP-Glc biosynthesis, Glc => UDP-Glc (module M00549, partly present)]
Step 1: alpha-D-Glucose => alpha-D-Glucose 6-phosphate. Reaction R01786 or R02189. No gene is listed for this step.
Step 2: alpha-D-Glucose 6-phosphate => D-Glucose 1-phosphate. D-Glucose 1-phosphate <=> alpha-D-Glucose 6-phosphate (R00959, EC 5.4.2.2). Catalysed by phosphoglucomutase: HWV54_02665.
Step 3: D-Glucose 1-phosphate => UDP-glucose. UTP + D-Glucose 1-phosphate <=> Diphosphate + UDP-glucose (R00289, EC 2.7.7.9). Catalysed by UTP--glucose-1-phosphate uridylyltransferase: galU (HWV54_04750).

[Further reactions]
* alpha-D-Glucose 6-phosphate <=> D-Fructose 6-phosphate (R13199, EC 5.3.1.9). Catalysed by glucose-6-phosphate isomerase: pgi (HWV54_04580).

[Modules complete in this genome]
* UDP-GlcNAc biosynthesis, prokaryotes, Fru-6P => UDP-GlcNAc (M00909)
* UDP-MurNAc biosynthesis, Fru-6P => UDP-MurNAc (M00995)
